One subsystem of filtered-Reactions.tbl (DriesClose/Validation-PaRMMoSaHN), a genome-scale metabolic model of an organism or community that the file does not name: 18 reactions and 8 genes.

- Pyruvate + H+ + TPP → CO2 + 2-Hydroxyethyl-ThPP in the cytosol. pyruvate:thiamin diphosphate acetaldehydetransferase (decarboxylating) (EC 2.2.1.6, 4.1.3.18), encoded by OCPOBL_03995 or OCPOBL_27655. KEGG R00014; MetaNetX MNXR102428.
- NAD + Ethanol ⇌ H+ + NADH + Acetaldehyde in the cytosol. Ethanol:NAD+ oxidoreductase (EC 1.1.1.1), encoded by OCPOBL_06535 or OCPOBL_08295 or OCPOBL_15640. KEGG R00754; MetaNetX MNXR95725.
- NAD + Glycerol ⇌ H+ + NADH + D-Glyceraldehyde in the cytosol. Glycerol:NAD+ oxidoreductase (EC 1.1.1.1), encoded by OCPOBL_02805 or OCPOBL_03470 or OCPOBL_06535 or OCPOBL_08295 or OCPOBL_15640. KEGG R01036; MetaNetX MNXR95709.
- NAD + Retinol ⇌ H+ + NADH + Retinal in the cytosol. Retinol:NAD+ oxidoreductase (EC 1.1.1.1), encoded by OCPOBL_06535 or OCPOBL_08295 or OCPOBL_15640. KEGG R02124; MetaNetX MNXR103439.
- H+ + NADH + Propanal ⇌ NAD + Optal in the cytosol. Propane-1,3-diol:NAD+ 1-oxidoreductase (EC 1.1.1.1), encoded by OCPOBL_06535 or OCPOBL_08295 or OCPOBL_10960 or OCPOBL_15640. KEGG R02377; MetaNetX MNXR95727.
- NAD + 2-phenylethanol ⇌ H+ + NADH + alpha-Tolualdehyde in the cytosol. Phenylethylalcohol:NAD+ oxidoreductase (EC 1.1.1.1), encoded by OCPOBL_06535 or OCPOBL_08295 or OCPOBL_15640. KEGG R02611; MetaNetX MNXR95722.
- NAD + Tyrosol ⇌ H+ + NADH + 4-Hydroxyphenylacetaldehyde in the cytosol. 4-Hydroxyphenylethanol:NAD+ oxidoreductase (EC 1.1.1.1), encoded by OCPOBL_06535 or OCPOBL_08295 or OCPOBL_15640. KEGG R04304; MetaNetX MNXR108795.
- NAD + 5beta-Cholestane-3alpha,7alpha,26-triol ⇌ H+ + NADH + 3alpha,7alpha-Dihydroxy-5beta-cholestan-26-al in the cytosol. rxn03282 (EC 1.1.1.1), encoded by OCPOBL_06535 or OCPOBL_08295 or OCPOBL_15640. KEGG R04805; MetaNetX MNXR109129.
- NAD + 3,4-Dihydroxyphenylethyleneglycol ⇌ H+ + NADH + 3,4-Dihydroxymandelaldehyde in the cytosol. 3,4-Dihydroxyphenylethyleneglycol:NAD+ oxidoreductase (EC 1.1.1.1), encoded by OCPOBL_06535 or OCPOBL_08295 or OCPOBL_15640. KEGG R04880; MetaNetX MNXR94833.
- NAD + Isoamyl alcohol ⇌ H+ + NADH + 3-Methylbutanal in the cytosol. 3-Methylbutanol:NAD(P) oxidoreductase (EC 1.1.1.1), encoded by OCPOBL_06535 or OCPOBL_08295 or OCPOBL_15640. MetaNetX MNXR95720.
- NAD + 1-Naphthalenemethanol ⇌ H+ + NADH + 1-Naphthaldehyde in the cytosol. 1-hydroxymethylnaphthalene:NAD+ oxidoreductase (EC 1.1.1.1), encoded by OCPOBL_06535 or OCPOBL_08295 or OCPOBL_15640. KEGG R06917; MetaNetX MNXR110642.
- NAD + (2-Naphthyl)methanol ⇌ H+ + NADH + 2-Naphthaldehyde in the cytosol. (2-naphthyl)methanol:NAD+ oxidoreductase (EC 1.1.1.1), encoded by OCPOBL_06535 or OCPOBL_08295 or OCPOBL_15640. KEGG R06927; MetaNetX MNXR110652.
- H+ + NADH + Chloral hydrate → H2O + NAD + Trichloroethanol in the cytosol. Trichloroethanol:NAD+ oxidoreductase (EC 1.1.1.1), encoded by OCPOBL_06535 or OCPOBL_08295 or OCPOBL_15640. KEGG R07105; MetaNetX MNXR110813.
- H+ + NADH + Aldophosphamide ⇌ NAD + Alcophosphamide in the cytosol. alcophosphamide:NAD+ oxidoreductase (EC 1.1.1.1), encoded by OCPOBL_06535 or OCPOBL_08295 or OCPOBL_15640. KEGG R08281; MetaNetX MNXR111836.
- NAD + 2-Phenyl-1,3-propanediol monocarbamate ⇌ H+ + NADH + 3-Carbamoyl-2-phenylpropionaldehyde in the cytosol. 2-phenyl-1,3-propanediol monocarbamate:NAD+ oxidoreductase (EC 1.1.1.1), encoded by OCPOBL_06535 or OCPOBL_08295 or OCPOBL_15640. KEGG R08306; MetaNetX MNXR111858.
- NAD + 4-Hydroxy-5-phenyltetrahydro-1,3-oxazin-2-one ⇌ H+ + NADH + 5-Phenyl-1,3-oxazinane-2,4-dione in the cytosol. 4-hydroxy-5-phenyltetrahydro-1,3-oxazin-2-one:NAD+ oxidoreductase (EC 1.1.1.1), encoded by OCPOBL_06535 or OCPOBL_08295 or OCPOBL_15640. KEGG R08310; MetaNetX MNXR111862.
- NAD + trans-3-Chloro-2-propene-1-ol ⇌ H+ + NADH + 3-Chloroallyl aldehyde in the cytosol. trans-3-Chloro-2-propene-1-ol:NAD+ oxidoreductase (EC 1.1.1.1), encoded by OCPOBL_06535 or OCPOBL_08295 or OCPOBL_15640. KEGG R05233; MetaNetX MNXR109409.
- NAD + cis-3-Chloro-2-propene-1-ol ⇌ H+ + NADH + cis-3-Chloroallyl aldehyde in the cytosol. cis-3-Chloro-2-propene-1-ol:NAD+ oxidoreductase (EC 1.1.1.1), encoded by OCPOBL_06535 or OCPOBL_08295 or OCPOBL_15640. KEGG R05234; MetaNetX MNXR109410.

Genes: OCPOBL_03995, OCPOBL_27655, OCPOBL_06535, OCPOBL_08295, OCPOBL_15640, OCPOBL_02805, OCPOBL_03470, OCPOBL_10960

Subsystem: pyruvate fermentation to ethanol II